C5-Branched dibasic acid metabolism in Corynebacterium pseudotuberculosis P54B96
Subsystem of Path2Models BMID000000141004, a genome-scale metabolic model of Corynebacterium pseudotuberculosis P54B96. It holds 5 reactions and 5 genes.
The model assigns no subsystems; reactions are grouped by the KEGG pathway of their KEGG reaction, so a group may be only a fragment of its pathway. Arrows are two-way because the pipeline did not curate directions.

reaction | equation | compartment | EC | gene rule | PMID
MNXR15483_i: R03898 | H2O + citraconate(2-) <=> D-erythro-3-methylmalate(2-) | intracellular | 4.2.1.35 | CpP54B96_0921 or CpP54B96_0922 | -
MNXR14719_i: (2R,3S)-3-methylmalate:NAD+ oxidoreductase | NADH(2-) + CO(2) + 2-oxobutanoate <=> D-erythro-3-methylmalate(2-) + NAD(+) | intracellular | 1.1.1.85, 1.1.1.n5 | CpP54B96_0909 | -
MNXR7636_i: (R)-2-Methylmalate hydro-lyase | H2O + citraconate(2-) <=> D-citramalate(2-) | intracellular | 4.2.1.35 | CpP54B96_0921 or CpP54B96_0922 | -
MNXR392_i: pyruvate:pyruvate acetaldehydetransferase (decarboxylating) | H(+) + 2 pyruvate <=> CO(2) + 2-acetyllactate | intracellular | 2.2.1.6, 4.1.3.18 | CpP54B96_0903 | -
MNXR391_i: 2-Acetolactate carboxy-lyase | H(+) + 2-acetyllactate <=> CO(2) + (R)-acetoin | intracellular | 4.1.1.5 | CpP54B96_0798 | -

Genes: CpP54B96_0921, CpP54B96_0922, CpP54B96_0909, CpP54B96_0903, CpP54B96_0798